Pantothenate and CoA biosynthesis - Rhodopseudomonas palustris HaA2
KEGG pathway rpb00770
Organism: Rhodopseudomonas palustris HaA2 (Prokaryotes > Bacteria > Alphaproteobacteria > Rhodopseudomonas)
The steps and any description are KEGG's general ones. This genome's genes are matched to them by orthology.
Class: Metabolism > Metabolism of cofactors and vitamins

[Coenzyme A biosynthesis, pantothenate => CoA (module M00120, complete in this genome)]
1. Pantothenate => D-4'-Phosphopantothenate. ATP + Pantothenate <=> ADP + D-4'-Phosphopantothenate (R03018, EC 2.7.1.33). Catalysed by type I pantothenate kinase: RPB_0411.
2. D-4'-Phosphopantothenate => (R)-4'-Phosphopantothenoyl-L-cysteine. CTP + D-4'-Phosphopantothenate + L-Cysteine <=> CMP + Diphosphate + (R)-4'-Phosphopantothenoyl-L-cysteine (R04231, EC 6.3.2.5). Catalysed by phosphopantothenoylcysteine decarboxylase / phosphopantothenate---cysteine ligase: RPB_0622.
3. (R)-4'-Phosphopantothenoyl-L-cysteine => Pantetheine 4'-phosphate. (R)-4'-Phosphopantothenoyl-L-cysteine <=> Pantetheine 4'-phosphate + CO2 (R03269, EC 4.1.1.36). Catalysed by phosphopantothenoylcysteine decarboxylase / phosphopantothenate---cysteine ligase: RPB_0622.
4. Pantetheine 4'-phosphate <=> Dephospho-CoA. ATP + Pantetheine 4'-phosphate <=> Diphosphate + Dephospho-CoA (R03035, EC 2.7.7.3). Catalysed by pantetheine-phosphate adenylyltransferase: RPB_2874.
5. Dephospho-CoA => CoA. ATP + Dephospho-CoA <=> ADP + CoA (R00130, EC 2.7.1.24). Catalysed by dephospho-CoA kinase: RPB_0397.

[Pantothenate biosynthesis, valine/L-aspartate => pantothenate (module M00119, partly present)]
1. L-Valine <=> 3-Methyl-2-oxobutanoic acid. L-Valine + 2-Oxoglutarate <=> 3-Methyl-2-oxobutanoic acid + L-Glutamate (R01214, EC 2.6.1.42). Catalysed by branched-chain amino acid aminotransferase: RPB_0999, RPB_4175.
2. 3-Methyl-2-oxobutanoic acid => 2-Dehydropantoate. 5,10-Methylenetetrahydrofolate + 3-Methyl-2-oxobutanoic acid + H2O <=> Tetrahydrofolate + 2-Dehydropantoate (R01226, EC 2.1.2.11). Catalysed by 3-methyl-2-oxobutanoate hydroxymethyltransferase: RPB_2445.
3. 2-Dehydropantoate <=> (R)-Pantoate. (R)-Pantoate + NADP+ <=> 2-Dehydropantoate + NADPH + H+ (R02472, EC 1.1.1.169). Catalysed by 2-dehydropantoate 2-reductase: RPB_0018, RPB_0218, RPB_3431, RPB_3888.
4. New starting compound: L-Aspartate => beta-Alanine. Reaction R00489. No gene is listed for this step.
5. (R)-Pantoate + beta-Alanine => Pantothenate. ATP + (R)-Pantoate + beta-Alanine <=> AMP + Diphosphate + Pantothenate (R02473, EC 6.3.2.1). Catalysed by pantoate--beta-alanine ligase: RPB_2388.

[Further reactions]
- 3-Aminopropanal => beta-Alanine. 3-Aminopropanal + NAD+ + H2O <=> beta-Alanine + NADH + H+ (R00904, EC 1.2.1.3). Catalysed by aldehyde dehydrogenase (NAD+): RPB_3249.
- Pantetheine 4'-phosphate <=> Dephospho-CoA. Dephospho-CoA + H2O <=> Pantetheine 4'-phosphate + AMP (R03036, EC 3.6.1.9). Catalysed by nucleoside triphosphate diphosphatase: RPB_2710.
- CoA + Apo-[acyl-carrier protein] => Acyl-carrier protein + Adenosine 3',5'-bisphosphate. CoA + Apo-[acyl-carrier protein] <=> Adenosine 3',5'-bisphosphate + Acyl-carrier protein (R01625, EC 2.7.8.7). Catalysed by holo-[acyl-carrier protein] synthase: RPB_2610.
- Pyruvate => (S)-2-Acetolactate. (S)-2-Acetolactate + CO2 <=> 2 Pyruvate (R00226, EC 2.2.1.6). Catalysed by acetolactate synthase I/II/III large subunit: RPB_0998, RPB_1703, RPB_3134, RPB_3345, RPB_3802, RPB_3930; acetolactate synthase I/III small subunit: RPB_3344.
- (S)-2-Acetolactate => (R)-2,3-Dihydroxy-3-methylbutanoate. (R)-2,3-Dihydroxy-3-methylbutanoate + NADP+ <=> (S)-2-Acetolactate + NADPH + H+ (R04439, EC 1.1.1.86). Catalysed by ketol-acid reductoisomerase: RPB_3341.
- (R)-2,3-Dihydroxy-3-methylbutanoate => 3-Methyl-2-oxobutanoic acid. (R)-2,3-Dihydroxy-3-methylbutanoate <=> 3-Methyl-2-oxobutanoic acid + H2O (R04441, EC 4.2.1.9). Catalysed by dihydroxy-acid dehydratase: RPB_4066.
- 3-Ureidopropionate => beta-Alanine. 3-Ureidopropionate + H2O <=> beta-Alanine + CO2 + Ammonia (R00905, EC 3.5.1.6). Catalysed by beta-ureidopropionase / N-carbamoyl-L-amino-acid hydrolase: RPB_3623.
- Pantetheine => Pantetheine 4'-phosphate. ATP + Pantetheine <=> ADP + Pantetheine 4'-phosphate (R02971, EC 2.7.1.33). Catalysed by type I pantothenate kinase: RPB_0411.
- N-((R)-Pantothenoyl)-L-cysteine => (R)-4'-Phosphopantothenoyl-L-cysteine. ATP + N-((R)-Pantothenoyl)-L-cysteine <=> ADP + (R)-4'-Phosphopantothenoyl-L-cysteine (R04391, EC 2.7.1.33). Catalysed by type I pantothenate kinase: RPB_0411.

[Modules complete in this genome]
- Valine/isoleucine biosynthesis, pyruvate => valine / 2-oxobutanoate => isoleucine (M00019)
- Coenzyme A biosynthesis, pantothenate => CoA (M00120)
